One subsystem of BbigeminaBOND (maureencarey/paradigm), a genome-scale metabolic model of an organism or community that the file does not name: 6 reactions and 1 gene.
The model file names no subsystems; reactions are grouped by the subsystem or pathway that their identifiers have in BiGG, VMH, KEGG or MetaCyc, so a group may be only a fragment of its pathway.

- Acetyl-CoA + 9 H+ + 3 Malonyl CoA C24H33N7O19P3S + 6 NADPH -> 3 CO2 + 3 CoA + 3 H2O + 6 NADP+ + Octanoyl-CoA (n-C8:0CoA) in the cytosol. Fatty acyl CoA synthase  n C80CoA   lumped reaction (EC 2.3.1.86), encoded by BBBOND_0403510-t26_1-p1.
- 3 H+ + Malonyl CoA C24H33N7O19P3S + 2 NADPH + Octanoyl-CoA (n-C8:0CoA) -> CO2 + CoA + Decanoyl-CoA (n-C10:0CoA) + H2O + 2 NADP+ in the cytosol. Fatty acyl CoA synthase  n C100CoA (EC 2.3.1.86), encoded by BBBOND_0403510-t26_1-p1.
- Decanoyl-CoA (n-C10:0CoA) + 3 H+ + Malonyl CoA C24H33N7O19P3S + 2 NADPH -> CO2 + CoA + Dodecanoyl-CoA (n-C12:0CoA) + H2O + 2 NADP+ in the cytosol. Fatty acyl CoA synthase  n C120CoA (EC 2.3.1.86), encoded by BBBOND_0403510-t26_1-p1.
- Dodecanoyl-CoA (n-C12:0CoA) + 3 H+ + Malonyl CoA C24H33N7O19P3S + 2 NADPH -> CO2 + CoA + H2O + 2 NADP+ + Tetradecanoyl-CoA (n-C14:0CoA) in the cytosol. Fatty acyl CoA synthase  n C140CoA (EC 2.3.1.86), encoded by BBBOND_0403510-t26_1-p1.
- 3 H+ + Malonyl CoA C24H33N7O19P3S + 2 NADPH + Tetradecanoyl-CoA (n-C14:0CoA) -> CO2 + CoA + H2O + 2 NADP+ + Palmitoyl-CoA (n-C16:0CoA) in the cytosol. Fatty acyl CoA synthase  n C160CoA (EC 2.3.1.86), encoded by BBBOND_0403510-t26_1-p1.
- 3 H+ + Malonyl CoA C24H33N7O19P3S + 2 NADPH + Palmitoyl-CoA (n-C16:0CoA) -> CO2 + CoA + H2O + 2 NADP+ + Stearoyl-CoA (n-C18:0CoA) in the cytosol. Fatty acyl CoA synthase  n C180CoA (EC 2.3.1.86), encoded by BBBOND_0403510-t26_1-p1.

Subsystem: Fatty acid elongation